# Cardiolipin Biosynthesis CL(10:0/12:0/18:2(9Z,11Z)/i-20:0) (SMP0176615)

Organism: Homo sapiens
Category: Metabolic

## Description
Cardiolipin (CL) is an important component of the inner mitochondrial membrane where it constitutes about 20% of the total lipid composition. It is essential for the optimal function of numerous enzymes that are involved in mitochondrial energy metabolism (Wikipedia). Cardiolipin biosynthesis occurs mainly in the mitochondria, but there also exists an alternative synthesis route for CDP-diacylglycerol that takes place in the endoplasmic reticulum. This second route may supplement this pathway. All membrane-localized enzymes are coloured dark green in the image. First, dihydroxyacetone phosphate (or glycerone phosphate) from glycolysis is used by the cytosolic enzyme glycerol-3-phosphate dehydrogenase [NAD(+)] to synthesize sn-glycerol 3-phosphate. Second, the mitochondrial outer membrane enzyme glycerol-3-phosphate acyltransferase esterifies an acyl-group to the sn-1 position of sn-glycerol 3-phosphate to form 1-acyl-sn-glycerol 3-phosphate (lysophosphatidic acid or LPA). Third, the enzyme 1-acyl-sn-glycerol-3-phosphate acyltransferase converts LPA into phosphatidic acid (PA or 1,2-diacyl-sn-glycerol 3-phosphate) by esterifying an acyl-group to the sn-2 position of the glycerol backbone. PA is then transferred to the inner mitochondrial membrane to continue cardiolipin synthesis. Fourth, magnesium-dependent phosphatidate cytidylyltransferase catalyzes the conversion of PA into CDP-diacylglycerol. Fifth, CDP-diacylglycerol--glycerol-3-phosphate 3-phosphatidyltransferase synthesizes phosphatidylglycerophosphate (PGP). Sixth, phosphatidylglycerophosphatase and protein-tyrosine phosphatase dephosphorylates PGP to form phosphatidylglycerol (PG). Last, cardiolipin synthase catalyzes the synthesis of cardiolipin by transferring a phosphatidyl group from a second CDP-diacylglycerol to PG. It requires a divalent metal cation cofactor.

## Reactions among these elements
1. Dihydroxyacetone phosphate + NADH => Glycerol 3-phosphate + NAD; enzyme: Glycerol-3-phosphate dehydrogenase [NAD(+)], cytoplasmic (GPD1)
2. Decanoyl-CoA + Glycerol 3-phosphate => Coenzyme A + LysoPA(10:0/0:0); enzyme: Glycerol-3-phosphate acyltransferase (GPAM), glycerol-3-phosphate acyltransferase
3. LysoPA(10:0/0:0) + Lauroyl-CoA => Coenzyme A + PA(10:0/12:0); enzyme: 1-Acyl-sn-glycerol-3-phosphate acyltransferase epsilon

## Proteins
Glycerol-3-phosphate dehydrogenase [NAD(+)], cytoplasmic (GPD1, P21695); 1-Acyl-sn-glycerol-3-phosphate acyltransferase epsilon (AGPAT5, Q9NUQ2); Phosphatidate cytidylyltransferase 2 (CDS2, O95674); CDP-diacylglycerol--glycerol-3-phosphate 3-phosphatidyltransferase, mitochondrial (PGS1, Q32NB8); Phosphatidylglycerophosphatase and protein-tyrosine phosphatase 1 (PTPMT1, Q8WUK0); Cardiolipin synthase (CRLS1, Q9UJA2); Glycerol-3-phosphate acyltransferase

## Genes in the diagram
GPAM

## Metabolites
CDP-DG(10:0/12:0); CDP-DG(18:2(9Z,11Z)/i-20:0); Coenzyme A; Cytidine monophosphate; Cytidine triphosphate; Decanoyl-CoA; Dihydroxyacetone phosphate; Glycerol 3-phosphate; Hydrogen Ion; Lauroyl-CoA; LysoPA(10:0/0:0); NAD; NADH; PA(10:0/12:0); PG(16:0/16:0); PGP(10:0/12:0); Phosphate; Pyrophosphate; Water

## References
PMID 16678169, PMID 21173190, PMID 22409430, PMID 16460752, PMID 24549054, PMID 7772607, PMID 14702039, PMID 17974005